KBase model GCF_000344785.1: Ubiquinone and other terpenoid-quinone biosynthesis
Organism: Corynebacterium callunae DSM 20147
15 reactions and 7 genes.
The model file names no subsystems; reactions are grouped by the subsystem or pathway that their identifiers have in BiGG, VMH, KEGG or MetaCyc, so a group may be only a fragment of its pathway.

1. L-Tyrosine:2-oxoglutarate aminotransferase (rxn00527_c0), EC 2.6.1.1, 2.6.1.5, 2.6.1.57
   2-Oxoglutarate + L-Tyrosine <=> L-Glutamate + p-hydroxyphenylpyruvate  (cytosol)
   Genes: H924_RS08945 and H924_RS00985

2. Chorismate hydroxymutase (rxn01258_c0), EC 5.4.4.2, 5.4.99.6
   Chorismate <=> Isochorismate  (cytosol)
   Genes: H924_RS05990

3. 2-succinyl-5-enolpyruvyl-6-hydroxy-3-cyclohexene-1-carboxylate synthase (rxn11702_c0), EC 2.2.1.9
   2-Oxoglutarate + H+ + Isochorismate => CO2 + 2-Succinyl-5-enolpyruvyl-6-hydroxy-3-cyclohexene-1-carboxylate  (cytosol)
   Genes: H924_RS02040

4. 2-succinyl-6-hydroxy-2,4-cyclohexadiene-1-carboxylate synthase (rxn11703_c0), EC 4.2.99.20
   2-Succinyl-5-enolpyruvyl-6-hydroxy-3-cyclohexene-1-carboxylate => Pyruvate + SHCHC  (cytosol)

5. (1R,6R)-6-hydroxy-2-succinylcyclohexa-2,4-diene-1-carboxylate hydrolyase (2-succinylbenzoate-forming) (rxn02832_c0), EC 4.2.1.113
   SHCHC => H2O + Succinylbenzoate  (cytosol)
   Genes: H924_RS02035

6. O-Succinylbenzoate:CoA ligase (AMP-forming) (rxn02831_c0), EC 6.2.1.26
   ATP + CoA + Succinylbenzoate => PPi + AMP + H+ + Succinylbenzoyl-CoA  (cytosol)
   Genes: H924_RS01995

7. O-Succinylbenzoyl-CoA 1,4-dihydroxy-2-naphthoate-lyase (rxn02898_c0), EC 4.1.3.36
   Succinylbenzoyl-CoA => CoA + 1-4-Dihydroxy-2-naphthoate  (cytosol)
   Genes: H924_RS02020

8. 4-(2-carboxyphenyl)-4-oxobutanoyl-CoA dehydratase (cyclizing) (rxn05024_c0), EC 4.1.3.36
   H+ + Succinylbenzoyl-CoA => H2O + 1,4-Dihydroxy-2-naphthoyl-CoA  (cytosol)
   Genes: H924_RS02020

9. S-adenosyl-L-methionine:3-(all-trans-octaprenyl)benzene-1,2-diol 2-O-methyltransferase (rxn03395_c0), EC 2.1.1.222
   S-Adenosyl-L-methionine + 2-Octaprenyl-6-hydroxyphenol => S-Adenosyl-homocysteine + H+ + 2-Octaprenyl-6-methoxyphenol  (cytosol)

10. rxn03397_c0, EC 2.1.1.201
   S-Adenosyl-L-methionine + 2-Octaprenyl-6-methoxy-1,4-benzoquinone => S-Adenosyl-homocysteine + H+ + 2-Octaprenyl-3-methyl-6-methoxy-1,4-benzoquinone  (cytosol)

11. 2-Octaprenyl-3-methyl-6-methoxy-1,4-benzoquinone ,NADPH2:oxygen oxidoreductase (rxn04139_c0), EC 1.14.13.-
   NADPH + O2 + H+ + 2-Octaprenyl-3-methyl-6-methoxy-1,4-benzoquinone => H2O + NADP + 2-Octaprenyl-3-methyl-5-hydroxy-6-methoxy-1,4-benzoquinone  (cytosol)

12. 3-demethylubiquinone-9 3-o-methyltransferase (rxn11946_c0), EC 2.1.1.64
   S-Adenosyl-L-methionine + 2-Octaprenyl-3-methyl-5-hydroxy-6-methoxy-1,4-benzoquinone => S-Adenosyl-homocysteine + H+ + Ubiquinone-8  (cytosol)

13. chorismate pyruvate-lyase (4-hydroxybenzoate-forming) (rxn00966_c0), EC 4.1.3.40
   Chorismate => Pyruvate + 4-Hydroxybenzoate  (cytosol)

14. all-trans-octaprenyl-diphosphate:4-hydroxybenzoate 3-octaprenyltransferase (rxn03893_c0), EC 2.5.1.-, 2.5.1.39
   4-Hydroxybenzoate + Farnesylfarnesylgeraniol => PPi + H+ + 3-Octaprenyl-4-hydroxybenzoate  (cytosol)

15. 3-octaprenyl-4-hydroxybenzoate carboxy-lyase (rxn03393_c0), EC 4.1.1.-
   H+ + 3-Octaprenyl-4-hydroxybenzoate => CO2 + 2-Octaprenylphenol  (cytosol)